Path2Models BMID000000141447: Polyketide sugar unit biosynthesis
Organism: Clostridium acetobutylicum (strain ATCC 824 / DSM 792 / JCM 1419 / LMG 5710 / VKM B-1787)
4 reactions and 9 genes.
The model assigns no subsystems; reactions are grouped by the KEGG pathway of their KEGG reaction, so a group may be only a fragment of its pathway. Arrows are two-way because the pipeline did not curate directions.

reaction | equation | compartment | EC | gene rule | PMID
MNXR19172_i: dTDP-6-deoxy-L-talose:NADP+ 4-oxidoreductase | H(+) + dTDP-4-dehydro-6-deoxy-L-mannose(2-) + NADPH <=> NADP(+) + dTDP-6-deoxy-beta-L-mannose | intracellular | 1.1.1.133, 1.1.1.134 | CA_C2315 or CA_P0122 or MetaCyc_GJIH_3967_MONOMER | -
MNXR20325_i: dTDP-4-dehydro-6-deoxy-D-glucose 3,5-epimerase | dTDP-4-dehydro-6-deoxy-L-mannose(2-) <=> dTDP-4-dehydro-6-deoxy-alpha-D-glucose | intracellular | 5.1.3.13 | CA_C2331 or MetaCyc_GJIH_2380_MONOMER | -
MNXR5009_i: dTDPglucose 4,6-hydro-lyase | H2O + dTDP-4-dehydro-6-deoxy-alpha-D-glucose <=> dTDP-alpha-D-glucose | intracellular | 4.2.1.46 | CA_C2332 or MetaCyc_GJIH_2381_MONOMER | -
MNXR31449_i: dTTP:alpha-D-glucose-1-phosphate thymidylyltransferase | H(+) + diphosphate(3-) + dTDP-alpha-D-glucose <=> H(+) + dTTP(3-) + alpha-D-glucose 1-phosphate(2-) | intracellular | 2.7.7.24, 2.7.7.33 | CA_C2333 or MetaCyc_GJIH_2382_MONOMER | -